Cardiolipin Biosynthesis CL(a-13:0/i-18:0/i-24:0/i-12:0)[rac] (SMP0460950)

Organism: Homo sapiens
Category: Metabolite Pathway / Metabolic

Summary:
Cardiolipin (CL) is an important component of the inner mitochondrial membrane where it constitutes about 20% of the total lipid composition. It is essential for the optimal function of numerous enzymes that are involved in mitochondrial energy metabolism (Wikipedia). Cardiolipin biosynthesis occurs mainly in the mitochondria, but there also exists an alternative synthesis route for CDP-diacylglycerol that takes place in the endoplasmic reticulum. This second route may supplement this pathway. All membrane-localized enzymes are coloured dark green in the image. First, dihydroxyacetone phosphate (or glycerone phosphate) from glycolysis is used by the cytosolic enzyme glycerol-3-phosphate dehydrogenase [NAD(+)] to synthesize sn-glycerol 3-phosphate. Second, the mitochondrial outer membrane enzyme glycerol-3-phosphate acyltransferase esterifies an acyl-group to the sn-1 position of sn-glycerol 3-phosphate to form 1-acyl-sn-glycerol 3-phosphate (lysophosphatidic acid or LPA). Third, the enzyme 1-acyl-sn-glycerol-3-phosphate acyltransferase converts LPA into phosphatidic acid (PA or 1,2-diacyl-sn-glycerol 3-phosphate) by esterifying an acyl-group to the sn-2 position of the glycerol backbone. PA is then transferred to the inner mitochondrial membrane to continue cardiolipin synthesis. Fourth, magnesium-dependent phosphatidate cytidylyltransferase catalyzes the conversion of PA into CDP-diacylglycerol. Fifth, CDP-diacylglycerol--glycerol-3-phosphate 3-phosphatidyltransferase synthesizes phosphatidylglycerophosphate (PGP). Sixth, phosphatidylglycerophosphatase and protein-tyrosine phosphatase dephosphorylates PGP to form phosphatidylglycerol (PG). Last, cardiolipin synthase catalyzes the synthesis of cardiolipin by transferring a phosphatidyl group from a second CDP-diacylglycerol to PG. It requires a divalent metal cation cofactor.

Proteins:
Glycerol-3-phosphate dehydrogenase [NAD(+)], cytoplasmic (GPD1, P21695); 1-Acyl-sn-glycerol-3-phosphate acyltransferase epsilon (AGPAT5, Q9NUQ2); Phosphatidate cytidylyltransferase 2 (CDS2, O95674); CDP-diacylglycerol--glycerol-3-phosphate 3-phosphatidyltransferase, mitochondrial (PGS1, Q32NB8); Phosphatidylglycerophosphatase and protein-tyrosine phosphatase 1 (PTPMT1, Q8WUK0); Cardiolipin synthase (CRLS1, Q9UJA2); Glycerol-3-phosphate acyltransferase

Genes in the diagram:
GPAM

Metabolites:
Anteisotridecanoyl-CoA; CDP-DG(a-13:0/i-18:0); CDP-DG(i-24:0/i-12:0); Coenzyme A; Cytidine monophosphate; Cytidine triphosphate; Dihydroxyacetone phosphate; Glycerol 3-phosphate; Hydrogen Ion; Isooctadecanoyl-CoA; LysoPA(a-13:0/0:0); NAD; NADH; PA(a-13:0/i-18:0); PG(16:0/16:0); PGP(a-13:0/i-18:0); Phosphate; Pyrophosphate; Water

Reactions among these elements:
1. Dihydroxyacetone phosphate + NADH => Glycerol 3-phosphate + NAD; enzyme: Glycerol-3-phosphate dehydrogenase [NAD(+)], cytoplasmic (GPD1)
2. Anteisotridecanoyl-CoA + Glycerol 3-phosphate => Coenzyme A + LysoPA(a-13:0/0:0); enzyme: Glycerol-3-phosphate acyltransferase (GPAM)
3. LysoPA(a-13:0/0:0) + Isooctadecanoyl-CoA => PA(a-13:0/i-18:0) + Coenzyme A; enzyme: 1-Acyl-sn-glycerol-3-phosphate acyltransferase epsilon (AGPAT5)
4. Cytidine triphosphate + PA(a-13:0/i-18:0) => Pyrophosphate + CDP-DG(a-13:0/i-18:0); enzyme: Phosphatidate cytidylyltransferase 2 (CDS2)
5. CDP-DG(a-13:0/i-18:0) + Glycerol 3-phosphate => PGP(a-13:0/i-18:0) + Cytidine monophosphate; enzyme: CDP-diacylglycerol--glycerol-3-phosphate 3-phosphatidyltransferase, mitochondrial (PGS1)

References:
PMID 16678169, PMID 21173190, PMID 22409430, PMID 16460752, PMID 24549054, PMID 7772607, PMID 14702039, PMID 17974005